A KEGG organism pathway
Organism: Nostoc sp. PCC 7524 (Prokaryotes > Bacteria > Cyanobacteriota > Nostoc)
Derived from the reference map by orthology, which does not show that the pathway is active here.

## Reactions
  L-Tyrosine => L-Tyrosyl-tRNA(Tyr). ATP + L-Tyrosine + tRNA(Tyr) <=> AMP + Diphosphate + L-Tyrosyl-tRNA(Tyr) (R02918, EC 6.1.1.1). Catalysed by tyrosyl-tRNA synthetase: Nos7524_3907.
  L-Alanine => L-Alanyl-tRNA. ATP + L-Alanine + tRNA(Ala) <=> AMP + Diphosphate + L-Alanyl-tRNA (R03038, EC 6.1.1.7). Catalysed by alanyl-tRNA synthetase: Nos7524_2412.
  L-Arginine => L-Arginyl-tRNA(Arg). ATP + L-Arginine + tRNA(Arg) <=> AMP + Diphosphate + L-Arginyl-tRNA(Arg) (R03646, EC 6.1.1.19). Catalysed by arginyl-tRNA synthetase: Nos7524_4543.
  L-Asparagine => L-Asparaginyl-tRNA(Asn). ATP + L-Asparagine + tRNA(Asn) <=> AMP + Diphosphate + L-Asparaginyl-tRNA(Asn) (R03648, EC 6.1.1.22). Catalysed by asparaginyl-tRNA synthetase: Nos7524_2908.
  L-Asparaginyl-tRNA(Asn) => L-Aspartyl-tRNA(Asn). L-Asparaginyl-tRNA(Asn) + L-Glutamate + Orthophosphate + ADP <=> L-Aspartyl-tRNA(Asn) + L-Glutamine + ATP + H2O (R04212, EC 6.3.5.6). Catalysed by aspartyl-tRNA(Asn)/glutamyl-tRNA(Gln) amidotransferase subunit A: Nos7524_2851; aspartyl-tRNA(Asn)/glutamyl-tRNA(Gln) amidotransferase subunit B: Nos7524_1934; aspartyl-tRNA(Asn)/glutamyl-tRNA(Gln) amidotransferase subunit C: Nos7524_0499.
  L-Cysteine => L-Cysteinyl-tRNA(Cys). ATP + L-Cysteine + tRNA(Cys) <=> AMP + Diphosphate + L-Cysteinyl-tRNA(Cys) (R03650, EC 6.1.1.16). Catalysed by cysteinyl-tRNA synthetase: Nos7524_1557.
  Glutaminyl-tRNA => L-Glutamyl-tRNA(Gln). Glutaminyl-tRNA + L-Glutamate + Orthophosphate + ADP <=> L-Glutamyl-tRNA(Gln) + L-Glutamine + ATP + H2O (R03905, EC 6.3.5.7). Catalysed by aspartyl-tRNA(Asn)/glutamyl-tRNA(Gln) amidotransferase subunit A: Nos7524_2851; aspartyl-tRNA(Asn)/glutamyl-tRNA(Gln) amidotransferase subunit B: Nos7524_1934; aspartyl-tRNA(Asn)/glutamyl-tRNA(Gln) amidotransferase subunit C: Nos7524_0499.
  Glycine => Glycyl-tRNA(Gly). ATP + Glycine + tRNA(Gly) <=> AMP + Diphosphate + Glycyl-tRNA(Gly) (R03654, EC 6.1.1.14). Catalysed by glycyl-tRNA synthetase alpha chain: Nos7524_1752; glycyl-tRNA synthetase beta chain: Nos7524_1821.
  L-Histidine => L-Histidyl-tRNA(His). ATP + L-Histidine + tRNA(His) <=> AMP + Diphosphate + L-Histidyl-tRNA(His) (R03655, EC 6.1.1.21). Catalysed by histidyl-tRNA synthetase: Nos7524_3419.
  L-Isoleucine => L-Isoleucyl-tRNA(Ile). ATP + L-Isoleucine + tRNA(Ile) <=> AMP + Diphosphate + L-Isoleucyl-tRNA(Ile) (R03656, EC 6.1.1.5). Catalysed by isoleucyl-tRNA synthetase: Nos7524_4289.
  L-Leucine => L-Leucyl-tRNA. ATP + L-Leucine + tRNA(Leu) <=> AMP + Diphosphate + L-Leucyl-tRNA (R03657, EC 6.1.1.4). Catalysed by leucyl-tRNA synthetase: Nos7524_2415.
  L-Lysine => L-Lysyl-tRNA. ATP + L-Lysine + tRNA(Lys) <=> AMP + Diphosphate + L-Lysyl-tRNA (R03658, EC 6.1.1.6). Catalysed by lysyl-tRNA synthetase, class II: Nos7524_4486.
  L-Methionine => L-Methionyl-tRNA. ATP + L-Methionine + tRNA(Met) <=> AMP + Diphosphate + L-Methionyl-tRNA (R03659, EC 6.1.1.10). Catalysed by methionyl-tRNA synthetase: Nos7524_4060.
  L-Methionyl-tRNA + 10-Formyltetrahydrofolate <=> Tetrahydrofolate + N-Formylmethionyl-tRNA (R03940, EC 2.1.2.9). Catalysed by methionyl-tRNA formyltransferase: Nos7524_0306.
  L-Phenylalanine => L-Phenylalanyl-tRNA(Phe). ATP + L-Phenylalanine + tRNA(Phe) <=> AMP + Diphosphate + L-Phenylalanyl-tRNA(Phe) (R03660, EC 6.1.1.20). Catalysed by phenylalanyl-tRNA synthetase alpha chain: Nos7524_1577; phenylalanyl-tRNA synthetase beta chain: Nos7524_2398.
  L-Proline => L-Prolyl-tRNA(Pro). ATP + L-Proline + tRNA(Pro) <=> AMP + Diphosphate + L-Prolyl-tRNA(Pro) (R03661, EC 6.1.1.15). Catalysed by prolyl-tRNA synthetase: Nos7524_5275.
  L-Serine => L-Seryl-tRNA(Ser). ATP + L-Serine + tRNA(Ser) <=> AMP + Diphosphate + L-Seryl-tRNA(Ser) (R03662, EC 6.1.1.11). Catalysed by seryl-tRNA synthetase: Nos7524_2186.
  L-Threonine => L-Threonyl-tRNA(Thr). ATP + L-Threonine + tRNA(Thr) <=> AMP + Diphosphate + L-Threonyl-tRNA(Thr) (R03663, EC 6.1.1.3). Catalysed by threonyl-tRNA synthetase: Nos7524_0062, Nos7524_1257.
  L-Tryptophan => L-Tryptophanyl-tRNA(Trp). ATP + L-Tryptophan + tRNA(Trp) <=> AMP + Diphosphate + L-Tryptophanyl-tRNA(Trp) (R03664, EC 6.1.1.2). Catalysed by tryptophanyl-tRNA synthetase: Nos7524_5054.
  L-Valine => L-Valyl-tRNA(Val). ATP + L-Valine + tRNA(Val) <=> AMP + Diphosphate + L-Valyl-tRNA(Val) (R03665, EC 6.1.1.9). Catalysed by valyl-tRNA synthetase: Nos7524_5080.
  L-Aspartate => L-Aspartyl-tRNA(Asp). tRNA(Asp) + L-Aspartate + ATP <=> L-Aspartyl-tRNA(Asp) + Diphosphate + AMP (R05577, EC 6.1.1.12). Catalysed by aspartyl-tRNA synthetase: Nos7524_5403.
  L-Glutamate => L-Glutamyl-tRNA(Glu). tRNA(Glu) + L-Glutamate + ATP <=> L-Glutamyl-tRNA(Glu) + Diphosphate + AMP (R05578, EC 6.1.1.17). Catalysed by glutamyl-tRNA synthetase: Nos7524_1475.
  L-Serine => L-Seryl-tRNA(Sec). ATP + L-Serine + tRNA(Sec) <=> AMP + Diphosphate + L-Seryl-tRNA(Sec) (R08218, EC 6.1.1.11). Catalysed by seryl-tRNA synthetase: Nos7524_2186.

## Other genes on the map
  Nos7524_1344: tRNA-Ala [K14218]
  Nos7524_1749: tRNA-Ala [K14218]
  Nos7524_2092: tRNA-Ala [K14218]
  Nos7524_3230: tRNA-Ala [K14218]
  Nos7524_3695: tRNA-Ala [K14218]
  Nos7524_4836: tRNA-Ala [K14218]
  Nos7524_5576: tRNA-Ala [K14218]
  Nos7524_1649: tRNA-Arg [K14219]
  Nos7524_2251: tRNA-Arg [K14219]
  Nos7524_3439: tRNA-Arg [K14219]
  Nos7524_3914: tRNA-Arg [K14219]
  Nos7524_5577: tRNA-Arg [K14219]
  Nos7524_5589: tRNA-OTHER [K14219]
  Nos7524_0465: tRNA-Asn [K14220]
  Nos7524_5587: tRNA-Asn [K14220]
  Nos7524_1474: tRNA-Asp [K14221]
  Nos7524_5594: tRNA-Asp [K14221]
  Nos7524_5508: tRNA-Cys [K14222]
  Nos7524_5308: tRNA-Gln [K14223]
  Nos7524_5585: tRNA-Gln [K14223]
  Nos7524_5586: tRNA-Gln [K14223]
  Nos7524_2885: tRNA-Glu [K14224]
  Nos7524_0980: tRNA-Gly [K14225]
  Nos7524_4768: tRNA-Gly [K14225]
  Nos7524_5482: tRNA-Gly [K14225]
  Nos7524_5578: tRNA-OTHER [K14225]
  Nos7524_4155: tRNA-His [K14226]
  Nos7524_5575: tRNA-OTHER [K14226]
  Nos7524_1750: tRNA-Ile [K14227]
  Nos7524_3694: tRNA-Ile [K14227]
  Nos7524_4835: tRNA-Ile [K14227]
  Nos7524_3656: tRNA-Leu [K14228]
  Nos7524_3730: tRNA-Leu [K14228]
  Nos7524_4199: tRNA-Leu [K14228]
  Nos7524_4203: tRNA-Leu [K14228]
  Nos7524_5580: tRNA-Leu [K14228]
  Nos7524_5583: tRNA-Leu [K14228]
  Nos7524_0332: tRNA-Lys [K14229]
  Nos7524_2562: tRNA-Lys [K14229]
  Nos7524_5581: tRNA-Lys [K14229]
  Nos7524_5582: tRNA-Lys [K14229]
  Nos7524_4194: tRNA-Met [K14230]
  Nos7524_4498: tRNA-Met [K14230]
  Nos7524_5592: tRNA-Met [K14230]
  Nos7524_4878: tRNA-Phe [K14231]
  Nos7524_5588: tRNA-Phe [K14231]
  Nos7524_1402: tRNA-Pro [K14232]
  Nos7524_3994: tRNA-Pro [K14232]
  Nos7524_4190: tRNA-Pro [K14232]
  Nos7524_5584: tRNA-Pro [K14232]
  Nos7524_0354: tRNA-Ser [K14233]
  Nos7524_0667: tRNA-Ser [K14233]
  Nos7524_3792: tRNA-Ser [K14233]
  Nos7524_4715: tRNA-Ser [K14233]
  Nos7524_2596: tRNA-Thr [K14234]
  Nos7524_2789: tRNA-Thr [K14234]
  Nos7524_3616: tRNA-Thr [K14234]
  Nos7524_5579: tRNA-Thr [K14234]
  Nos7524_2797: tRNA-Trp [K14235]
  Nos7524_5591: tRNA-Trp [K14235]
  Nos7524_3617: tRNA-Tyr [K14236]
  Nos7524_1153: tRNA-Val [K14237]
  Nos7524_3809: tRNA-Val [K14237]

## Compounds on the reference map, across all species
L-Glutamate; Glycine; L-Alanine; L-Lysine; L-Aspartate; L-Arginine; L-Glutamine; L-Serine; L-Methionine; L-Tryptophan; L-Phenylalanine; L-Tyrosine; L-Cysteine; Tetrahydrofolate; L-Leucine; L-Histidine; L-Proline; L-Asparagine; L-Valine; L-Threonine; 10-Formyltetrahydrofolate; L-Isoleucine; L-Alanyl-tRNA; O-Phospho-L-serine; L-Lysyl-tRNA; L-Leucyl-tRNA; L-Arginyl-tRNA(Arg); Glutaminyl-tRNA; Glycyl-tRNA(Gly); L-Methionyl-tRNA; L-Seryl-tRNA(Ser); L-Valyl-tRNA(Val); L-Prolyl-tRNA(Pro); L-Tyrosyl-tRNA(Tyr); L-Aspartyl-tRNA(Asp); L-Glutamyl-tRNA(Glu); L-Histidyl-tRNA(His); L-Threonyl-tRNA(Thr); L-Cysteinyl-tRNA(Cys); L-Isoleucyl-tRNA(Ile); N-Formylmethionyl-tRNA; L-Asparaginyl-tRNA(Asn); L-Phenylalanyl-tRNA(Phe); L-Tryptophanyl-tRNA(Trp); L-Glutamyl-tRNA(Gln); L-Aspartyl-tRNA(Asn); L-Seryl-tRNA(Sec); L-Selenocysteinyl-tRNA(Sec); L-Pyrrolysine; O-Phosphoseryl-tRNA(Sec); O-Phosphoseryl-tRNA(Cys); L-Pyrrolysyl-tRNA(Pyl)

The pathway described above: Aminoacyl-tRNA biosynthesis - Nostoc sp. PCC 7524
KEGG pathway nop00970
Class: Genetic Information Processing > Translation

## Related pathways
  Alanine, aspartate and glutamate metabolism; Glycine, serine and threonine metabolism; Cysteine and methionine metabolism; Valine, leucine and isoleucine biosynthesis; Lysine biosynthesis; Arginine and proline metabolism; Histidine metabolism; Tryptophan metabolism; Phenylalanine, tyrosine and tryptophan biosynthesis
